Peptidoglycan biosynthesis - Agrobacterium vitis VAR03-1
KEGG pathway avf00550
Organism: Agrobacterium vitis VAR03-1 (Prokaryotes > Bacteria > Alphaproteobacteria > Agrobacterium)
The steps and any description are KEGG's general ones. This genome's genes are matched to them by orthology.
Only part of this genome's gene assignments is listed here.
Class: Metabolism > Glycan biosynthesis and metabolism

Reactions
  UDP-N-acetyl-alpha-D-glucosamine => UDP-N-acetyl-3-(1-carboxyvinyl)-D-glucosamine. Phosphoenolpyruvate + UDP-N-acetyl-alpha-D-glucosamine <=> UDP-N-acetyl-3-(1-carboxyvinyl)-D-glucosamine + Orthophosphate (R00660, EC 2.5.1.7). Catalysed by UDP-N-acetylglucosamine 1-carboxyvinyltransferase: murA (RvVAR031_08830).
  UDP-N-acetyl-3-(1-carboxyvinyl)-D-glucosamine => UDP-N-acetylmuramate. UDP-N-acetylmuramate + NAD+ <=> UDP-N-acetyl-3-(1-carboxyvinyl)-D-glucosamine + NADH + H+ (R03191, EC 1.3.1.98). Catalysed by UDP-N-acetylmuramate dehydrogenase: murB (RvVAR031_24180).
  UDP-N-acetylmuramate => UDP-N-acetylmuramoyl-L-alanine. ATP + UDP-N-acetylmuramate + L-Alanine <=> ADP + Orthophosphate + UDP-N-acetylmuramoyl-L-alanine (R03193, EC 6.3.2.8). Catalysed by UDP-N-acetylmuramate--alanine ligase: murC (RvVAR031_24190).
  UDP-N-acetylmuramoyl-L-alanine => UDP-N-acetylmuramoyl-L-alanyl-D-glutamate. ATP + UDP-N-acetylmuramoyl-L-alanine + D-Glutamate <=> ADP + Orthophosphate + UDP-N-acetylmuramoyl-L-alanyl-D-glutamate (R02783, EC 6.3.2.9). Catalysed by UDP-N-acetylmuramoylalanine--D-glutamate ligase: murD (RvVAR031_24220).
  UDP-N-acetylmuramoyl-L-alanyl-gamma-D-glutamyl-L-lysine + D-Alanyl-D-alanine => UDPMurNAc(oyl-L-Ala-D-gamma-Glu-L-Lys-D-Ala-D-Ala). ATP + UDP-N-acetylmuramoyl-L-alanyl-gamma-D-glutamyl-L-lysine + D-Alanyl-D-alanine <=> ADP + Orthophosphate + UDPMurNAc(oyl-L-Ala-D-gamma-Glu-L-Lys-D-Ala-D-Ala) (R04573, EC 6.3.2.10). Catalysed by UDP-N-acetylmuramoyl-tripeptide--D-alanyl-D-alanine ligase: murF (RvVAR031_24240).
  UDPMurNAc(oyl-L-Ala-D-gamma-Glu-L-Lys-D-Ala-D-Ala) + di-trans,poly-cis-Undecaprenyl phosphate => MurAc(oyl-L-Ala-D-gamma-Glu-L-Lys-D-Ala-D-Ala)-diphospho-undecaprenol. UDPMurNAc(oyl-L-Ala-D-gamma-Glu-L-Lys-D-Ala-D-Ala) + di-trans,poly-cis-Undecaprenyl phosphate <=> UMP + MurAc(oyl-L-Ala-D-gamma-Glu-L-Lys-D-Ala-D-Ala)-diphospho-undecaprenol (R05629, EC 2.7.8.13). Catalysed by phospho-N-acetylmuramoyl-pentapeptide-transferase: mraY (RvVAR031_24230).
  MurAc(oyl-L-Ala-D-gamma-Glu-L-Lys-D-Ala-D-Ala)-diphospho-undecaprenol => Undecaprenyl-diphospho-N-acetylmuramoyl-(N-acetylglucosamine)-L-alanyl-gamma-D-glutamyl-L-lysyl-D-alanyl-D-alanine. MurAc(oyl-L-Ala-D-gamma-Glu-L-Lys-D-Ala-D-Ala)-diphospho-undecaprenol + UDP-N-acetyl-alpha-D-glucosamine <=> Undecaprenyl-diphospho-N-acetylmuramoyl-(N-acetylglucosamine)-L-alanyl-gamma-D-glutamyl-L-lysyl-D-alanyl-D-alanine + UDP (R05662, EC 2.4.1.227). Catalysed by UDP-N-acetylglucosamine--N-acetylmuramyl-(pentapeptide) pyrophosphoryl-undecaprenol N-acetylglucosamine transferase: murG (RvVAR031_24200).
  UDP-N-acetylmuramoyl-L-alanyl-D-glutamate => UDP-N-acetylmuramoyl-L-alanyl-gamma-D-glutamyl-meso-2,6-diaminopimelate. ATP + UDP-N-acetylmuramoyl-L-alanyl-D-glutamate + meso-2,6-Diaminoheptanedioate <=> ADP + Orthophosphate + UDP-N-acetylmuramoyl-L-alanyl-gamma-D-glutamyl-meso-2,6-diaminopimelate (R02788, EC 6.3.2.13). Catalysed by UDP-N-acetylmuramoyl-L-alanyl-D-glutamate--2,6-diaminopimelate ligase: murE (RvVAR031_24250).
  UDP-N-acetylmuramoyl-L-alanyl-gamma-D-glutamyl-meso-2,6-diaminopimelate + D-Alanyl-D-alanine => UDP-N-acetylmuramoyl-L-alanyl-D-glutamyl-6-carboxy-L-lysyl-D-alanyl-D-alanine. ATP + UDP-N-acetylmuramoyl-L-alanyl-gamma-D-glutamyl-meso-2,6-diaminopimelate + D-Alanyl-D-alanine <=> ADP + Orthophosphate + UDP-N-acetylmuramoyl-L-alanyl-D-glutamyl-6-carboxy-L-lysyl-D-alanyl-D-alanine (R04617, EC 6.3.2.10). Catalysed by UDP-N-acetylmuramoyl-tripeptide--D-alanyl-D-alanine ligase: murF.
  UDP-N-acetylmuramoyl-L-alanyl-D-glutamyl-6-carboxy-L-lysyl-D-alanyl-D-alanine + di-trans,poly-cis-Undecaprenyl phosphate => Undecaprenyl-diphospho-N-acetylmuramoyl-L-alanyl-D-glutamyl-meso-2,6-diaminopimeloyl-D-alanyl-D-alanine. UDP-N-acetylmuramoyl-L-alanyl-D-glutamyl-6-carboxy-L-lysyl-D-alanyl-D-alanine + di-trans,poly-cis-Undecaprenyl phosphate <=> UMP + Undecaprenyl-diphospho-N-acetylmuramoyl-L-alanyl-D-glutamyl-meso-2,6-diaminopimeloyl-D-alanyl-D-alanine (R05630, EC 2.7.8.13). Catalysed by phospho-N-acetylmuramoyl-pentapeptide-transferase: mraY.
  Undecaprenyl-diphospho-N-acetylmuramoyl-L-alanyl-D-glutamyl-meso-2,6-diaminopimeloyl-D-alanyl-D-alanine => Undecaprenyl-diphospho-N-acetylmuramoyl-(N-acetylglucosamine)-L-alanyl-D-glutamyl-meso-2,6-diaminopimeloyl-D-alanyl-D-alanine. Undecaprenyl-diphospho-N-acetylmuramoyl-L-alanyl-D-glutamyl-meso-2,6-diaminopimeloyl-D-alanyl-D-alanine + UDP-N-acetyl-alpha-D-glucosamine <=> Undecaprenyl-diphospho-N-acetylmuramoyl-(N-acetylglucosamine)-L-alanyl-D-glutamyl-meso-2,6-diaminopimeloyl-D-alanyl-D-alanine + UDP (R05032, EC 2.4.1.227). Catalysed by UDP-N-acetylglucosamine--N-acetylmuramyl-(pentapeptide) pyrophosphoryl-undecaprenol N-acetylglucosamine transferase: murG.
  UDP-N-acetyl-3-(1-carboxyvinyl)-D-glucosamine => UDP-N-acetylmuramate. UDP-N-acetylmuramate + NADP+ <=> UDP-N-acetyl-3-(1-carboxyvinyl)-D-glucosamine + NADPH + H+ (R03192, EC 1.3.1.98). Catalysed by UDP-N-acetylmuramate dehydrogenase: murB.
  D-Alanine <=> D-Alanyl-D-alanine. ATP + 2 D-Alanine <=> ADP + Orthophosphate + D-Alanyl-D-alanine (R01150, EC 6.3.2.4). Catalysed by D-alanine-D-alanine ligase: ddl (RvVAR031_24150).
  trans,trans-Farnesyl diphosphate => di-trans,poly-cis-Undecaprenyl diphosphate. trans,trans-Farnesyl diphosphate + 8 Isopentenyl diphosphate <=> di-trans,poly-cis-Undecaprenyl diphosphate + 8 Diphosphate (R06447, EC 2.5.1.31). Catalysed by undecaprenyl diphosphate synthase: uppS (RvVAR031_21480).
  di-trans,poly-cis-Undecaprenyl diphosphate => di-trans,poly-cis-Undecaprenyl phosphate. di-trans,poly-cis-Undecaprenyl diphosphate + H2O <=> di-trans,poly-cis-Undecaprenyl phosphate + Orthophosphate (R05627, EC 3.6.1.27). Catalysed by undecaprenyl-diphosphatase: uppP1 (RvVAR031_06490), uppP (RvVAR031_12410).

Other genes on the map
  pbpB1 (RvVAR031_24260): cell division protein [K03587; EC 3.4.16.4]
  ftsW (RvVAR031_24210): cell division protein FtsW [K03588; EC 2.4.99.28]
  mtgA (RvVAR031_03290): monofunctional biosynthetic peptidoglycan transglycosylase [K03814; EC 2.4.99.28]
  pbpC (RvVAR031_06170): penicillin-binding protein [K05366; EC 2.4.99.28, 3.4.16.4]
  RvVAR031_13210: penicillin-binding protein 1A [K05366; EC 2.4.99.28, 3.4.16.4]
  mrcA1 (RvVAR031_16870): penicillin-binding protein 1A [K05366; EC 2.4.99.28, 3.4.16.4]
  RvVAR031_31800: penicillin-binding protein 1C [K05367; EC 2.4.99.28]
  RvVAR031_11110: D-alanyl-D-alanine carboxypeptidase [K07258; EC 3.4.16.4]
  RvVAR031_19080: D-alanyl-D-alanine carboxypeptidase [K07258; EC 3.4.16.4]
  dac (RvVAR031_19430): penicillin-binding protein [K07258; EC 3.4.16.4]
